Path2Models BMID000000140575: Caprolactam degradation
Organism: Cryptobacterium curtum (strain ATCC 700683 / DSM 15641 / 12-3)
2 reactions and 3 genes.
The model assigns no subsystems; reactions are grouped by the KEGG pathway of their KEGG reaction, so a group may be only a fragment of its pathway. Arrows are two-way because the pipeline did not curate directions.

1. (S)-3-hydroxyacyl-CoA:NAD+ oxidoreductase, EC 1.1.1.157, 1.1.1.35
   H(+) + NADH(2-) + 3-oxoadipyl-CoA(5-) ⇌ 3-hydroxyadipyl-CoA + NAD(+)  (intracellular)
   Genes: Ccur_03690 or MetaCyc_GH4Z_371_MONOMER

2. R06943, EC 1.3.99.-
   FAD + cis-3,4-dehydroadipyl-CoA ⇌ FADH2 + 2,3-didehydroadipoyl-CoA  (intracellular)
   Genes: Ccur_08710

Genes: Ccur_03690, MetaCyc_GH4Z_371_MONOMER, Ccur_08710